Pathway: Monobactam biosynthesis - Burkholderia mallei NCTC 10229
KEGG pathway bml00261
Organism: Burkholderia mallei NCTC 10229 (Prokaryotes > Bacteria > Betaproteobacteria > Burkholderia)
Derived from the reference map by orthology, which does not show that the pathway is active here.
Class: Metabolism > Biosynthesis of other secondary metabolites

Reactions:
* L-4-Hydroxyphenylglycine + L-Arginine + L-Serine => Nocardicin G. 5 ATP + 3 L-4-Hydroxyphenylglycine + L-Arginine + L-Serine + H2O <=> 5 AMP + 5 Diphosphate + Nocardicin G + L-4-Hydroxyphenylglycyl-L-arginine (R10880). Catalysed by MbtH protein: BMA10229_A0296, BMA10229_0306.
* L-Aspartate => 4-Phospho-L-aspartate. ATP + L-Aspartate <=> ADP + 4-Phospho-L-aspartate (R00480, EC 2.7.2.4). Catalysed by aspartate kinase: BMA10229_A3161.
* Sulfate => Adenylyl sulfate. ATP + Sulfate <=> Diphosphate + Adenylyl sulfate (R00529, EC 2.7.7.4). Catalysed by sulfate adenylyltransferase subunit 1: cysN (BMA10229_A2941); sulfate adenylyltransferase subunit 2: cysD-1 (BMA10229_A2940), cysD-2 (BMA10229_A3189).
* Pyruvate + L-Aspartate 4-semialdehyde => (2S,4S)-4-Hydroxy-2,3,4,5-tetrahydrodipicolinate. L-Aspartate 4-semialdehyde + Pyruvate <=> (2S,4S)-4-Hydroxy-2,3,4,5-tetrahydrodipicolinate + H2O (R10147, EC 4.3.3.7). Catalysed by 4-hydroxy-tetrahydrodipicolinate synthase: dapA (BMA10229_A3137), BMA10229_A0869.
* (2S,4S)-4-Hydroxy-2,3,4,5-tetrahydrodipicolinate => 2,3,4,5-Tetrahydrodipicolinate. 2,3,4,5-Tetrahydrodipicolinate + NAD+ + H2O <=> (2S,4S)-4-Hydroxy-2,3,4,5-tetrahydrodipicolinate + NADH + H+ (R04198, EC 1.17.1.8). Catalysed by 4-hydroxy-tetrahydrodipicolinate reductase: dapB (BMA10229_A1232).
* (2S,4S)-4-Hydroxy-2,3,4,5-tetrahydrodipicolinate => 2,3,4,5-Tetrahydrodipicolinate. 2,3,4,5-Tetrahydrodipicolinate + NADP+ + H2O <=> (2S,4S)-4-Hydroxy-2,3,4,5-tetrahydrodipicolinate + NADPH + H+ (R04199, EC 1.17.1.8). Catalysed by 4-hydroxy-tetrahydrodipicolinate reductase: dapB.

Other genes on the map:
* asd (BMA10229_1853): aspartate-semialdehyde dehydrogenase [K00133; EC 1.2.1.11]
